Fluorobenzoate degradation in Klebsiella pneumoniae subsp pneumoniae ST512 K30BO
Subsystem of AGORA2 Klebsiella pneumoniae subsp pneumoniae ST512 K30BO, a genome-scale metabolic model of Klebsiella pneumoniae subsp pneumoniae ST512 K30BO, version 2.01. It holds 10 reactions and 4 genes.
Reactions are grouped by the subsystem they have in other AGORA2 strains.

reaction | equation | compartment | EC | gene rule | PMID
2FBZOR: 2-fluorobenzoate,NADH:oxygen oxidoreductase (1,2-hydroxylating) | 2-Fluorobenzoate + H+ + NADH + O2 → 2-Fluorocyclohexadiene-cis,cis-1,2-diol-1-carboxylate + NAD+ | cytoplasm | - | WP_004151769.1 | -
2FBZTOR: 2-fluorobenzoate,NADH:oxygen oxidoreductase (1,2-hydroxylating) | 2-Fluorobenzoate + H+ + NADH + O2 → 6-Fluorocyclohexadiene-cis,cis-1,2-diol-1-carboxylate + NAD+ | cytoplasm | - | WP_004151769.1 | -
3FBZOR: 3-fluorobenzoate,NADH:oxygen oxidoreductase (1,2-hydroxylating) | 3-Fluorobenzoate + H+ + NADH + O2 → 3-Fluorocyclohexadiene-cis,cis-1,2-diol-1-carboxylate + NAD+ | cytoplasm | - | WP_004151769.1 | -
3FCHDCOR: 3-fluorocyclohexadiene-cis,cis-1,2-diol-1-carboxylate:NAD+oxidoreductase (decarboxylating) | 3-Fluorocyclohexadiene-cis,cis-1,2-diol-1-carboxylate + NAD+ → 3-Fluorocatechol + CO2 + NADH | cytoplasm | - | WP_002893888.1 | -
3FCHLOR: 3-fluorocatechol:oxygen 1,2-oxidoreductase | 3-Fluorocatechol + O2 ⇌ 2-Fluoro-cis,cis-muconate + 2 H+ | cytoplasm | - | WP_002906469.1 or BN18_RS06405 | -
3FBZTOR: 3-fluorobenzoate,NADH:oxygen oxidoreductase (1,2-hydroxylating) | 3-Fluorobenzoate + H+ + NADH + O2 → 5-Fluorocyclohexadiene-cis,cis-1,2-diol-1-carboxylate + NAD+ | cytoplasm | - | WP_004151769.1 | -
5FCHDCOR: 5-Fluorocyclohexadiene-cis,cis-1,2-diol-1-carboxylate:NAD+oxidoreductase (decarboxylating) | 5-Fluorocyclohexadiene-cis,cis-1,2-diol-1-carboxylate + NAD+ ⇌ 4-Fluorocatechol + CO2 + NADH | cytoplasm | - | WP_002893888.1 | -
4FCHDCOR: 4-fluorocyclohexadiene-cis,cis-1,2-diol-1-carboxylate:NAD+oxidoreductase (decarboxylating) | 4-Fluorocyclohexadiene-cis,cis-1,2-diol-1-carboxylate + NAD+ ⇌ 4-Fluorocatechol + CO2 + NADH | cytoplasm | - | WP_002893888.1 | -
4FCHLOR: 4-fluorocatechol:oxygen 1,2-oxidoreductase | 4-Fluorocatechol + O2 ⇌ 3-Fluoro-cis,cis-muconate + 2 H+ | cytoplasm | - | WP_002906469.1 or BN18_RS06405 | -
4FBZOR: 4-fluorobenzoate,NADH:oxygen oxidoreductase (1,2-hydroxylating) | 4-Fluorobenzoate + H+ + NADH + O2 → 4-Fluorocyclohexadiene-cis,cis-1,2-diol-1-carboxylate + NAD+ | cytoplasm | - | WP_004151769.1 | -

Genes: WP_004151769.1, WP_002893888.1, WP_002906469.1, BN18_RS06405